Pathway: Phenylalanine metabolism - Streptomyces sp. VN1
KEGG pathway strv00360
Organism: Streptomyces sp. VN1 (Prokaryotes > Bacteria > Actinomycetota > Streptomyces)
Genes are placed on KEGG's reference pathway by orthology. The organism may not use every step.
Only part of this genome's gene assignments is listed here.
Class: Metabolism > Amino acid metabolism

[Reactions]
  4-Hydroxy-2-oxopentanoate => Acetaldehyde. Acetaldehyde + Pyruvate <=> 4-Hydroxy-2-oxopentanoate (R00750, EC 4.1.3.39). Catalysed by 4-hydroxy 2-oxovalerate aldolase: dmpG (EZV63_36825).
  Acetaldehyde <=> Acetyl-CoA. Acetaldehyde + CoA + NAD+ <=> Acetyl-CoA + NADH + H+ (R00228, EC 1.2.1.10). Catalysed by acetaldehyde dehydrogenase: EZV63_36820.
  Phenylacetic acid => Phenylacetyl-CoA. ATP + Phenylacetic acid + CoA <=> AMP + Diphosphate + Phenylacetyl-CoA (R02539, EC 6.2.1.30). Catalysed by phenylacetate-CoA ligase: paaF (EZV63_01880).
  Phenylacetyl-CoA => 2-(1,2-Epoxy-1,2-dihydrophenyl)acetyl-CoA. Phenylacetyl-CoA + Oxygen + NADPH + H+ <=> 2-(1,2-Epoxy-1,2-dihydrophenyl)acetyl-CoA + H2O + NADP+ (R09838, EC 1.14.13.149). Catalysed by ring-1,2-phenylacetyl-CoA epoxidase subunit PaaC: paaI (EZV63_01860); ring-1,2-phenylacetyl-CoA epoxidase subunit PaaE: paaK (EZV63_01850).
  5-Carboxy-2-pentenoyl-CoA => (3S)-3-Hydroxyadipyl-CoA. 5-Carboxy-2-pentenoyl-CoA + H2O <=> (3S)-3-Hydroxyadipyl-CoA (R06942, EC 4.2.1.17). Catalysed by enoyl-CoA hydratase: EZV63_25455.
  Phenylacetyl-CoA => Phenylacetic acid. Phenylacetyl-CoA + H2O <=> Phenylacetic acid + CoA (R09840, EC 3.1.2.-). Catalysed by acyl-CoA thioesterase: paaI (EZV63_01875).
  Phenylpyruvate => 2-Hydroxyphenylacetate. Phenylpyruvate + Oxygen <=> 2-Hydroxyphenylacetate + CO2 (R01372, EC 1.13.11.27). Catalysed by 4-hydroxyphenylpyruvate dioxygenase: hppD (EZV63_13010).
  2-Phenylacetamide => Phenylacetic acid. 2-Phenylacetamide + H2O <=> Phenylacetic acid + Ammonia (R02540, EC 3.5.1.4). Catalysed by amidase: EZV63_01145.
  L-Phenylalanine => 2-Phenylacetamide. L-Phenylalanine + Oxygen <=> 2-Phenylacetamide + CO2 (R00698, EC 1.11.1.21). Catalysed by catalase-peroxidase: katG (EZV63_35040).
